One subsystem of bin_141 (David-Lee86/min-com-choc), a genome-scale metabolic model of an organism or community that the file does not name: 4 reactions and 4 genes.

1. queuine:NADP+ oxidoreductase
   preQ0 + 2 NADPH + 3 H+ -> preQ1 + 2 NADP+  (cytosol)

2. Q-insertase
   a guanine34 in tRNA + preQ1 -> a 7-aminomethyl-7-deazaguanosine34 in tRNA + guanine  (cytosol)
   Genes: bin_141_contig4_31780_32886_-

3. S-adenosylmethionine:tRNA ribosyltransferase-isomerase
   S-adenosyl-L-methionine + a 7-aminomethyl-7-deazaguanosine34 in tRNA -> an epoxyqueuosine34 in tRNA + adenine + L-methionine + H+  (cytosol)
   Genes: bin_141_contig4_32937_34019_-

4. RXN-12104
   an epoxyqueuosine34 in tRNA + a reduced two electron carrier -> a queuosine34 in tRNA + an oxidized electron carrier + H2O  (cytosol)
   Genes: (bin_141_contig4_30678_30866_-) or (bin_141_contig4_30883_31767_-)

Subsystem: queuosine biosynthesis